A KEGG organism pathway
Organism: Methanocella arvoryzae (Prokaryotes > Archaea > Methanobacteriota > Methanocella) (part 2 of 2)
Genes are placed on KEGG's reference pathway by orthology. The organism may not use every step.

Further reactions:
L-Methionine <=> S-Adenosyl-L-methionine. Orthophosphate + Diphosphate + S-Adenosyl-L-methionine <=> ATP + L-Methionine + H2O (R00177, EC 2.5.1.6). Catalysed by S-adenosylmethionine synthetase: mat (RCIX2255), metK (RRC334).
Acetyl-CoA + Oxaloacetate <=> Citrate. Citrate + CoA <=> Acetyl-CoA + H2O + Oxaloacetate (R00351, EC 2.3.3.3). Catalysed by citrate (Re)-synthase: leuA-3 (RCIX1793).
2-Dehydropantoate <=> (R)-Pantoate. (R)-Pantoate + NADP+ <=> 2-Dehydropantoate + NADPH + H+ (R02472, EC 1.1.1.169). Catalysed by 2-dehydropantoate 2-reductase: apbA (RCIX2330).
L-Aspartate <=> beta-Alanine. L-Aspartate <=> beta-Alanine + CO2 (R00489, EC 4.1.1.11). Catalysed by tyrosine decarboxylase / aspartate 1-decarboxylase: mfnA (RCIX1543).
L-Arogenate <=> L-Phenylalanine. L-Arogenate <=> L-Phenylalanine + H2O + CO2 (R00691, EC 4.2.1.51). Catalysed by prephenate dehydratase: pheA.
2-Methyl-6-solanyl-1,4-benzoquinol <=> Plastoquinol-9. S-Adenosyl-L-methionine + 2-Methyl-6-solanyl-1,4-benzoquinol <=> S-Adenosyl-L-homocysteine + Plastoquinol-9 (R10709, EC 2.1.1.295). Catalysed by MPBQ/MSBQ methyltransferase: LRC129.
trans,trans-Farnesyl diphosphate <=> di-trans,poly-cis-Undecaprenyl diphosphate. trans,trans-Farnesyl diphosphate + 8 Isopentenyl diphosphate <=> di-trans,poly-cis-Undecaprenyl diphosphate + 8 Diphosphate (R06447, EC 2.5.1.31). Catalysed by undecaprenyl diphosphate synthase: uppS-1 (RCIX889).
trans,trans-Farnesyl diphosphate <=> all-trans-Octaprenyl diphosphate. trans,trans-Farnesyl diphosphate + 5 Isopentenyl diphosphate <=> all-trans-Octaprenyl diphosphate + 5 Diphosphate (R09248, EC 2.5.1.90). Catalysed by octaprenyl-diphosphate synthase: RCIX1132.
Acetate <=> Acetyl-CoA. ATP + Acetate + CoA <=> AMP + Diphosphate + Acetyl-CoA (R00235, EC 6.2.1.1). Catalysed by acetyl-CoA synthetase: acs-1 (RCIX1692), acs-2 (RRC211).
cis-beta-D-Glucosyl-2-hydroxycinnamate <=> cis-2-Hydroxycinnamate. cis-beta-D-Glucosyl-2-hydroxycinnamate + H2O <=> cis-2-Hydroxycinnamate + D-Glucose (R04998, EC 3.2.1.21). Catalysed by beta-glucosidase: bglX (LRC258).
L-Aspartate <=> Oxaloacetate. L-Aspartate + 2-Oxoglutarate <=> Oxaloacetate + L-Glutamate (R00355, EC 2.6.1.1). Catalysed by aspartate aminotransferase: aat-1, aat-5.
Glycerone phosphate <=> sn-Glycerol 1-phosphate. sn-Glycerol 1-phosphate + NAD+ <=> Glycerone phosphate + NADH + H+ (R05679, EC 1.1.1.261). Catalysed by glycerol-1-phosphate dehydrogenase [NAD(P)+]: gldA (RCIX1388).
sn-Glycerol 1-phosphate <=> 3-(O-Geranylgeranyl)-sn-glycerol 1-phosphate. Geranylgeranyl diphosphate + sn-Glycerol 1-phosphate <=> Diphosphate + 3-(O-Geranylgeranyl)-sn-glycerol 1-phosphate (R04158, EC 2.5.1.41). Catalysed by phosphoglycerol geranylgeranyltransferase: RCIX581, RCIX582.
3-(O-Geranylgeranyl)-sn-glycerol 1-phosphate <=> 2,3-Bis-(O-geranylgeranyl)-sn-glycerol 1-phosphate. Geranylgeranyl diphosphate + 3-(O-Geranylgeranyl)-sn-glycerol 1-phosphate <=> Diphosphate + 2,3-Bis-(O-geranylgeranyl)-sn-glycerol 1-phosphate (R04520, EC 2.5.1.42). Catalysed by geranylgeranylglycerol-phosphate geranylgeranyltransferase: ubiA-1 (LRC477), RCIX497, ubiA-2 (RCIX579).
2,3-Bis-(O-geranylgeranyl)-sn-glycerol 1-phosphate <=> CDP-2,3-bis-(O-geranylgeranyl)-sn-glycerol. CTP + 2,3-Bis-(O-geranylgeranyl)-sn-glycerol 1-phosphate <=> Diphosphate + CDP-2,3-bis-(O-geranylgeranyl)-sn-glycerol (R08966, EC 2.7.7.67). Catalysed by CDP-2,3-bis-(O-geranylgeranyl)-sn-glycerol synthase: RCIX520.
2,3-Bis-(O-geranylgeranyl)-sn-glycerol 1-phosphate <=> 2,3-Bis-(O-phytanyl)-sn-glycerol 1-phosphate. 2,3-Bis-(O-phytanyl)-sn-glycerol 1-phosphate + 8 NAD+ <=> 2,3-Bis-(O-geranylgeranyl)-sn-glycerol 1-phosphate + 8 NADH + 8 H+ (R10325, EC 1.3.1.101). Catalysed by digeranylgeranylglycerophospholipid reductase: bchP (RCIX2051), RCIX2708.
2,3-Bis-(O-geranylgeranyl)-sn-glycerol 1-phosphate <=> 2,3-Bis-(O-phytanyl)-sn-glycerol 1-phosphate. 2,3-Bis-(O-phytanyl)-sn-glycerol 1-phosphate + 8 NADP+ <=> 2,3-Bis-(O-geranylgeranyl)-sn-glycerol 1-phosphate + 8 NADPH + 8 H+ (R10326, EC 1.3.1.101). Catalysed by digeranylgeranylglycerophospholipid reductase: bchP, RCIX2708.
2,3-Bis-(O-geranylgeranyl)-sn-glycerol 1-phosphate <=> 2,3-Bis-(O-phytanyl)-sn-glycerol 1-phosphate. 2,3-Bis-(O-phytanyl)-sn-glycerol 1-phosphate + Acceptor <=> 2,3-Bis-(O-geranylgeranyl)-sn-glycerol 1-phosphate + Reduced acceptor (R10331, EC 1.3.7.11). Catalysed by digeranylgeranylglycerophospholipid reductase: bchP, RCIX2708.
Glycerone phosphate <=> sn-Glycerol 1-phosphate. sn-Glycerol 1-phosphate + NADP+ <=> Glycerone phosphate + NADPH + H+ (R05680, EC 1.1.1.261). Catalysed by glycerol-1-phosphate dehydrogenase [NAD(P)+]: gldA.
Pyruvate <=> Phosphoenolpyruvate. ATP + Pyruvate + H2O <=> AMP + Phosphoenolpyruvate + Orthophosphate (R00199, EC 2.7.9.2). Catalysed by pyruvate, water dikinase: ppsA-2 (RCIX1540).
Pyruvate <=> Phosphoenolpyruvate. ATP + Pyruvate <=> ADP + Phosphoenolpyruvate (R00200, EC 2.7.1.40). Catalysed by pyruvate kinase: pyk (LRC283).
Pyruvate <=> Acetyl-CoA. Pyruvate + CoA + NAD+ <=> Acetyl-CoA + CO2 + NADH + H+ (R00209, EC 1.2.1.104). Catalysed by pyruvate dehydrogenase E1 component subunit alpha: pdhA (RRC128); pyruvate dehydrogenase E1 component subunit beta: pdhB (RRC126); dihydrolipoyl dehydrogenase: pdhD; pyruvate dehydrogenase E2 component (dihydrolipoyllysine-residue acetyltransferase): pdhC (RRC124).
Pyruvate <=> Acetyl-CoA. 2 Reduced ferredoxin + Acetyl-CoA + CO2 + 2 H+ <=> 2 Oxidized ferredoxin + Pyruvate + CoA (R01196, EC 1.2.7.1). Catalysed by pyruvate ferredoxin oxidoreductase alpha subunit: porA-1 (RCIX489), porA-2 (RRC107); pyruvate ferredoxin oxidoreductase beta subunit: porB-1 (RCIX490), porB-2 (RRC106); pyruvate ferredoxin oxidoreductase delta subunit: porD-1 (RCIX488), porD-2 (RRC110); pyruvate ferredoxin oxidoreductase gamma subunit: porC-1 (RCIX486), porC-2 (RRC109).
4-Coumarate <=> 4-Hydroxystyrene. 4-Coumarate <=> 4-Hydroxystyrene + CO2 (R02952, EC 4.1.1.102). Catalysed by flavin prenyltransferase: RRC449.
L-Tyrosine <=> 3-(4-Hydroxyphenyl)pyruvate. L-Tyrosine + 2-Oxoglutarate <=> 3-(4-Hydroxyphenyl)pyruvate + L-Glutamate (R00734, EC 2.6.1.1, 2.6.1.9). Catalysed by aspartate aminotransferase: aat-1, aat-5; histidinol-phosphate aminotransferase: hisC.
L-Tyrosine <=> Tyramine. L-Tyrosine <=> Tyramine + CO2 (R00736, EC 4.1.1.25). Catalysed by tyrosine decarboxylase / aspartate 1-decarboxylase: mfnA.
Menaquinone <=> Menaquinol. Menaquinone + H+ + NADH <=> Menaquinol + NAD+ (R02964, EC 1.6.5.2). Catalysed by NAD(P)H dehydrogenase (quinone): RCIX1586.
Phylloquinol <=> Phylloquinone. Phylloquinone + NADH + H+ <=> Phylloquinol + NAD+ (R03816, EC 1.6.5.2). Catalysed by NAD(P)H dehydrogenase (quinone): RCIX1586.
(S)-2-Acetolactate <=> (R)-Acetoin. (S)-2-Acetolactate <=> (R)-Acetoin + CO2 (R02948, EC 4.1.1.5). Catalysed by acetolactate decarboxylase: alsD (RCIX2494).
2-Oxoglutarate <=> (R)-2-Hydroxybutane-1,2,4-tricarboxylate. Acetyl-CoA + H2O + 2-Oxoglutarate <=> (R)-2-Hydroxybutane-1,2,4-tricarboxylate + CoA (R00271, EC 2.3.3.14). Catalysed by methanogen homocitrate synthase: leuA-4 (RCIX2647).
(R)-2-Hydroxybutane-1,2,4-tricarboxylate <=> (Z)-But-1-ene-1,2,4-tricarboxylate. (R)-2-Hydroxybutane-1,2,4-tricarboxylate <=> (Z)-But-1-ene-1,2,4-tricarboxylate + H2O (R03444, EC 4.2.1.114). Catalysed by methanogen homoaconitase large subunit: leuC-2 (RCIX2646); methanogen homoaconitase small subunit: leuD-2 (RCIX2645).
2-Oxoglutarate <=> Succinyl-CoA. 2-Oxoglutarate + CoA + NAD+ <=> Succinyl-CoA + CO2 + NADH + H+ (R08549, EC 1.2.1.105). Catalysed by dihydrolipoyl dehydrogenase: pdhD.
L-Glutamate <=> 2-Oxoglutarate. 2 L-Glutamate + NADP+ <=> L-Glutamine + 2-Oxoglutarate + NADPH + H+ (R00114, EC 1.4.1.13). Catalysed by glutamate synthase (NADPH) small chain: gltD (RRC282).
L-Glutamate <=> N-Acetyl-L-glutamate. Acetyl-CoA + L-Glutamate <=> CoA + N-Acetyl-L-glutamate (R00259, EC 2.3.1.1). Catalysed by glutamate N-acetyltransferase / amino-acid N-acetyltransferase: argJ (LRC66).
N-Acetyl-L-glutamate <=> N-Acetyl-L-glutamate 5-phosphate. ATP + N-Acetyl-L-glutamate <=> ADP + N-Acetyl-L-glutamate 5-phosphate (R02649, EC 2.7.2.8). Catalysed by acetylglutamate kinase: argB (RRC322).
3-Phospho-D-glycerate <=> 3-Phospho-D-glyceroyl phosphate. ATP + 3-Phospho-D-glycerate <=> ADP + 3-Phospho-D-glyceroyl phosphate (R01512, EC 2.7.2.3). Catalysed by phosphoglycerate kinase: pgk-1 (RCIX1778), pgk-2 (RRC531).
3-Phospho-D-glycerate <=> 3-Phosphonooxypyruvate. 3-Phospho-D-glycerate + NAD+ <=> 3-Phosphonooxypyruvate + NADH + H+ (R01513, EC 1.1.1.95). Catalysed by D-3-phosphoglycerate dehydrogenase / 2-oxoglutarate reductase: serA (RCIX1538).
L-Serine <=> O-Phospho-L-serine. O-Phospho-L-serine + H2O <=> L-Serine + Orthophosphate (R00582, EC 3.1.3.3). Catalysed by phosphoserine phosphatase: serB-2 (RCIX1735).
2-(2'-Methylthio)ethylmalic acid <=> 3-(2'-Methylthio)ethylmalic acid (R08620, EC 4.2.1.170). Catalysed by 3-isopropylmalate/(R)-2-methylmalate dehydratase large subunit: leuC-1, leuC-3.
2-Oxo-5-methylthiopentanoic acid <=> Homomethionine. 2-Oxo-5-methylthiopentanoic acid + L-Amino acid <=> Homomethionine + 2-Oxo acid (R08622, EC 2.6.1.-). Catalysed by branched-chain amino acid aminotransferase: ilvE.
L-Homocysteine <=> L-Methionine. 5-Methyltetrahydropteroyltri-L-glutamate + L-Homocysteine <=> Tetrahydropteroyltri-L-glutamate + L-Methionine (R04405, EC 2.1.1.14). Catalysed by 5-methyltetrahydropteroyltriglutamate--homocysteine methyltransferase: metE (RRC88).
D-Glycerate <=> 2-Phospho-D-glycerate. D-Glycerate + ATP <=> 2-Phospho-D-glycerate + ADP (R08572, EC 2.7.1.165). Catalysed by glycerate 2-kinase: ttuD (RCIX2676).
2-Phospho-D-glycerate <=> Phosphoenolpyruvate. 2-Phospho-D-glycerate <=> Phosphoenolpyruvate + H2O (R00658, EC 4.2.1.11). Catalysed by enolase 1/2/3: eno (LRC402).
2-Phospho-D-glycerate <=> 3-Phospho-D-glycerate (R01518, EC 5.4.2.12). Catalysed by 2,3-bisphosphoglycerate-independent phosphoglycerate mutase: RCIX2675; 2,3-bisphosphoglycerate-independent phosphoglycerate mutase: gpmA-2 (RCIX2144), gpmA-1 (RCIX838).
Ammonia <=> L-Glutamine. L-Glutamine + H2O <=> L-Glutamate + Ammonia (R00256, EC 3.5.1.2, 6.3.5.5). Catalysed by carbamoyl-phosphate synthase large subunit: carB; carbamoyl-phosphate synthase small subunit: carA; phosphoribosylformylglycinamidine synthase subunit PurQ / glutaminase: purQ (LRC114).
ADP <=> ATP. ATP + NDP <=> ADP + Nucleoside triphosphate (R00331, EC 2.7.4.6). Catalysed by nucleoside-diphosphate kinase: ndk (LRC143).
N-Acetyl-L-glutamate 5-semialdehyde <=> N-Acetyl-L-glutamate 5-phosphate. N-Acetyl-L-glutamate 5-semialdehyde + Orthophosphate + NADP+ <=> N-Acetyl-L-glutamate 5-phosphate + NADPH + H+ (R03443, EC 1.2.1.38). Catalysed by N-acetyl-gamma-glutamyl-phosphate reductase: argC (LRC63), argC (RCIX1777).
sn-Glycerol 3-phosphate <=> Glycerone phosphate. sn-Glycerol 3-phosphate + FAD <=> Glycerone phosphate + FADH2 (R00848, EC 1.1.5.3). Catalysed by glycerol-3-phosphate dehydrogenase: LRC43; glycerol-3-phosphate dehydrogenase subunit B: LRC217.
D-Fructose 6-phosphate <=> D-Fructose 1,6-bisphosphate. ATP + D-Fructose 6-phosphate <=> ADP + D-Fructose 1,6-bisphosphate (R00756, EC 2.7.1.11). Catalysed by 6-phosphofructokinase 1: pfkA (RRC499); ATP-dependent phosphofructokinase / diphosphate-dependent phosphofructokinase: pfp (RCIX1358).
D-Fructose 1,6-bisphosphate <=> Glycerone phosphate + D-Glyceraldehyde 3-phosphate (R01068, EC 4.1.2.13). Catalysed by fructose-bisphosphate aldolase, class II: fbaA (RCIX1359); fructose-bisphosphate aldolase, class I: fbaB-1 (RCIX768); fructose-bisphosphate aldolase / 2-amino-3,7-dideoxy-D-threo-hept-6-ulosonate synthase: aroF (RRC153).
D-Glyceraldehyde 3-phosphate <=> Glycerone phosphate (R01015, EC 5.3.1.1). Catalysed by triosephosphate isomerase (TIM): tpi (RCIX770).
D-Glyceraldehyde 3-phosphate <=> 3-Phospho-D-glyceroyl phosphate. D-Glyceraldehyde 3-phosphate + Orthophosphate + NAD+ <=> 3-Phospho-D-glyceroyl phosphate + NADH + H+ (R01061, EC 1.2.1.59). Catalysed by glyceraldehyde-3-phosphate dehydrogenase (NAD(P)+) (phosphorylating): gap (RCIX551).
D-Glyceraldehyde 3-phosphate <=> 3-Phospho-D-glyceroyl phosphate. D-Glyceraldehyde 3-phosphate + Orthophosphate + NADP+ <=> 3-Phospho-D-glyceroyl phosphate + NADPH + H+ (R01063, EC 1.2.1.59). Catalysed by glyceraldehyde-3-phosphate dehydrogenase (NAD(P)+) (phosphorylating): gap.
D-Ribose 5-phosphate <=> 5-Phospho-alpha-D-ribose 1-diphosphate. ATP + D-Ribose 5-phosphate <=> AMP + 5-Phospho-alpha-D-ribose 1-diphosphate (R01049, EC 2.7.6.1). Catalysed by ribose-phosphate pyrophosphokinase: prsA-1 (RCIX1327), prsA-2 (RCIX2406).
D-Ribose 5-phosphate <=> D-Ribulose 5-phosphate (R01056, EC 5.3.1.6). Catalysed by ribose 5-phosphate isomerase A: rpi (RCIX1835).
L-Aspartate 4-semialdehyde + 6-Deoxy-5-ketofructose 1-phosphate <=> 2-Amino-3,7-dideoxy-D-threo-hept-6-ulosonic acid. L-Aspartate 4-semialdehyde + 6-Deoxy-5-ketofructose 1-phosphate <=> 2-Amino-3,7-dideoxy-D-threo-hept-6-ulosonic acid + Hydroxypyruvaldehyde phosphate (R08568, EC 2.2.1.10). Catalysed by fructose-bisphosphate aldolase / 2-amino-3,7-dideoxy-D-threo-hept-6-ulosonate synthase: aroF.
2-Amino-3,7-dideoxy-D-threo-hept-6-ulosonic acid <=> 3-Dehydroquinate. 2-Amino-3,7-dideoxy-D-threo-hept-6-ulosonic acid + H2O + NAD+ <=> 3-Dehydroquinate + Ammonia + NADH + H+ (R08569, EC 1.4.1.24). Catalysed by 3-dehydroquinate synthase II: aroB (RRC152).
D-Fructose 6-phosphate <=> D-Fructose 1,6-bisphosphate. Diphosphate + D-Fructose 6-phosphate <=> Orthophosphate + D-Fructose 1,6-bisphosphate (R00764, EC 2.7.1.90). Catalysed by ATP-dependent phosphofructokinase / diphosphate-dependent phosphofructokinase: pfp.
L-2-Aminoadipate <=> 2-Oxoadipate. L-2-Aminoadipate + 2-Oxoglutarate <=> 2-Oxoadipate + L-Glutamate (R01939, EC 2.6.1.39). Catalysed by 2-aminoadipate transaminase: RRC4.
2-Oxoadipate <=> Glutaryl-CoA. 2-Oxoadipate + CoA + NAD+ <=> Glutaryl-CoA + CO2 + NADH + H+ (R01933, EC 1.2.1.-). Catalysed by dihydrolipoyl dehydrogenase: pdhD.
Sirohydrochlorin <=> Nickel-sirohydrochlorin. Sirohydrochlorin + Nickel(2+) <=> Nickel-sirohydrochlorin + 2 H+ (R11626, EC 4.99.1.11). Catalysed by sirohydrochlorin cobalto/nickelchelatase: cbiX-1 (RCIX2006).
Nickel-sirohydrochlorin <=> Nickel-sirohydrochlorin a,c-diamide. Nickel-sirohydrochlorin + 2 ATP + 2 L-Glutamine + 2 H2O <=> Nickel-sirohydrochlorin a,c-diamide + 2 ADP + 2 L-Glutamate + 2 Orthophosphate (R11627, EC 6.3.5.12). Catalysed by Ni-sirohydrochlorin a,c-diamide synthase: cbiA-1 (RCIX2001).
Nickel-sirohydrochlorin a,c-diamide <=> 15,17(3)-Seco-F430-17(3)-acid. ATP + Nickel-sirohydrochlorin a,c-diamide + 3 Reduced acceptor + H2O <=> ADP + Orthophosphate + 15,17(3)-Seco-F430-17(3)-acid + 3 Acceptor (R11628, EC 6.3.3.7). Catalysed by Ni-sirohydrochlorin a,c-diamide reductive cyclase subunit CfbC: nifH-2 (RCIX2002); Ni-sirohydrochlorin a,c-diamide reductive cyclase subunit CfbD: RCIX2003.
15,17(3)-Seco-F430-17(3)-acid <=> Coenzyme F430. 15,17(3)-Seco-F430-17(3)-acid + ATP <=> Coenzyme F430 + ADP + Orthophosphate (R11629, EC 6.4.1.9). Catalysed by coenzyme F430 synthetase: murD (RCIX2005).
Indole <=> L-Tryptophan. L-Serine + Indole <=> L-Tryptophan + H2O (R00674, EC 4.2.1.20). Catalysed by tryptophan synthase alpha chain: trpA; tryptophan synthase beta chain: trpB; tryptophan synthase beta chain: RCIX2635.
L-Arginine <=> Urea + L-Ornithine. L-Arginine + H2O <=> L-Ornithine + Urea (R00551, EC 3.5.3.1). Catalysed by arginase: argI-1 (LRC523), argI-2 (RCIX2268).
L-Arginine <=> Agmatine. L-Arginine <=> Agmatine + CO2 (R00566, EC 4.1.1.19). Catalysed by arginine decarboxylase: speA (RRC25).
Agmatine <=> Putrescine. Agmatine + H2O <=> Putrescine + Urea (R01157, EC 3.5.3.11). Catalysed by agmatinase: speB (LRC54).
Prephenate <=> 3-(4-Hydroxyphenyl)pyruvate. Prephenate + NAD+ <=> 3-(4-Hydroxyphenyl)pyruvate + CO2 + NADH + H+ (R01728, EC 1.3.1.12). Catalysed by prephenate dehydrogenase: tyrA (RCIX1314).
Isocitrate <=> 2-Oxoglutarate. Isocitrate + NAD+ <=> 2-Oxoglutarate + CO2 + NADH + H+ (R00709, EC 1.1.1.41). Catalysed by isocitrate dehydrogenase (NAD+): icd (RCIX1801).
(S)-Malate <=> Fumarate. (S)-Malate <=> Fumarate + H2O (R01082, EC 4.2.1.2). Catalysed by fumarate hydratase subunit alpha: fumA (RCIX2057); fumarate hydratase subunit beta: fumB (RCIX2056).
D-Glucose 1-phosphate <=> alpha-D-Glucose 6-phosphate (R00959, EC 5.4.2.2). Catalysed by phosphomannomutase / phosphoglucomutase: pgm-2.
alpha-D-Glucose 6-phosphate <=> beta-D-Glucose 6-phosphate (R02739, EC 5.3.1.9). Catalysed by glucose-6-phosphate isomerase, archaeal: gpi (RCIX333).
6-Phospho-D-gluconate <=> D-Ribulose 5-phosphate. 6-Phospho-D-gluconate + NADP+ <=> D-Ribulose 5-phosphate + CO2 + NADPH + H+ (R01528, EC 1.1.1.44). Catalysed by 6-phosphogluconate dehydrogenase: gnd (RCIX2363).
6-Phospho-D-gluconate <=> D-Ribulose 5-phosphate. 6-Phospho-D-gluconate + NAD+ <=> D-Ribulose 5-phosphate + CO2 + NADH + H+ (R10221, EC 1.1.1.343). Catalysed by 6-phosphogluconate dehydrogenase: gnd.
alpha-D-Glucose 6-phosphate <=> beta-D-Fructose 6-phosphate (R02740, EC 5.3.1.9). Catalysed by glucose-6-phosphate isomerase, archaeal: gpi.
alpha-D-Glucose 6-phosphate <=> D-Fructose 6-phosphate (R13199, EC 5.3.1.9). Catalysed by glucose-6-phosphate isomerase, archaeal: gpi.
D-Glucose 1-phosphate <=> D-Glucose 6-phosphate (R08639, EC 5.4.2.2). Catalysed by phosphomannomutase / phosphoglucomutase: pgm-2.
D-Glucose 6-phosphate <=> D-Fructose 6-phosphate (R00771, EC 5.3.1.9). Catalysed by glucose-6-phosphate isomerase, archaeal: gpi.
1D-myo-Inositol 3-phosphate <=> myo-Inositol. 1D-myo-Inositol 3-phosphate + H2O <=> myo-Inositol + Orthophosphate (R01187, EC 3.1.3.25). Catalysed by myo-inositol-1(or 4)-monophosphatase: suhB (RRC40).
Starch <=> Maltose + Dextrin. Starch <=> Dextrin + Maltose (R02112, EC 3.2.1.1). Catalysed by alpha-amylase: amyA (RCIX1323).
Maltodextrin <=> Maltose. Maltodextrin + H2O <=> Maltose (R11262, EC 3.2.1.1). Catalysed by alpha-amylase: amyA.
L-Homoserine <=> O-Succinyl-L-homoserine. Succinyl-CoA + L-Homoserine <=> CoA + O-Succinyl-L-homoserine (R01777, EC 2.3.1.46). Catalysed by homoserine O-acetyltransferase/O-succinyltransferase: metX (RCIX1556).
Succinate <=> Fumarate. Fumarate + Coenzyme M + Coenzyme B <=> Succinate + Coenzyme M 7-mercaptoheptanoylthreonine-phosphate heterodisulfide (R10660, EC 1.3.4.1). Catalysed by fumarate reductase (CoM/CoB) subunit B: LRC216, LRC333, RCIX1755, RCIX780.
AMP <=> ADP. ATP + AMP <=> 2 ADP (R00127, EC 2.7.4.3). Catalysed by adenylate kinase: adk-2 (RCIX2570); adenylate kinase: adk-1 (RCIX2459).
IMP <=> 1-(5'-Phosphoribosyl)-5-formamido-4-imidazolecarboxamide. IMP + H2O <=> 1-(5'-Phosphoribosyl)-5-formamido-4-imidazolecarboxamide (R01127, EC 3.5.4.10). Catalysed by IMP cyclohydrolase: purO (RCIX491).
IMP <=> Xanthosine 5'-phosphate. IMP + NAD+ + H2O <=> Xanthosine 5'-phosphate + NADH + H+ (R01130, EC 1.1.1.205). Catalysed by IMP dehydrogenase: guaB-1 (RCIX683).
Xanthosine 5'-phosphate <=> Xanthosine. Xanthosine 5'-phosphate + H2O <=> Xanthosine + Orthophosphate (R02719, EC 3.1.3.5). Catalysed by 5'/3'-nucleotidase: surE (RCIX2221).
Sulfate <=> Adenylyl sulfate. ATP + Sulfate <=> Diphosphate + Adenylyl sulfate (R00529, EC 2.7.7.4). Catalysed by sulfate adenylyltransferase: sat (RRC481).
L-Asparagine <=> L-Aspartate. ATP + L-Aspartate + L-Glutamine + H2O <=> AMP + Diphosphate + L-Asparagine + L-Glutamate (R00578, EC 6.3.5.4). Catalysed by asparagine synthase (glutamine-hydrolysing): asnB-1 (RCIX1956), asnB-2 (RCIX2428).
N-Acetylornithine <=> L-Ornithine. N-Acetylornithine + H2O <=> Acetate + L-Ornithine (R00669, EC 3.5.1.16). Catalysed by acetylornithine deacetylase: argE (RCIX906).
5-Phosphoribosylamine <=> 5-Phospho-alpha-D-ribose 1-diphosphate. 5-Phosphoribosylamine + Diphosphate + L-Glutamate <=> L-Glutamine + 5-Phospho-alpha-D-ribose 1-diphosphate + H2O (R01072, EC 2.4.2.14). Catalysed by amidophosphoribosyltransferase: purF (LRC233).
L-Leucine <=> 4-Methyl-2-oxopentanoate. L-Leucine + 2-Oxoglutarate <=> 4-Methyl-2-oxopentanoate + L-Glutamate (R01090, EC 2.6.1.42). Catalysed by branched-chain amino acid aminotransferase: ilvE.
Homoisocitrate <=> 2-Oxoadipate. Homoisocitrate + NAD+ <=> 2-Oxoadipate + CO2 + NADH + H+ (R01934, EC 1.1.1.87). Catalysed by methanogen homoisocitrate dehydrogenase: leuB-2 (RCIX2644).
N-Acetylornithine <=> N-Acetyl-L-glutamate 5-semialdehyde. N-Acetylornithine + 2-Oxoglutarate <=> N-Acetyl-L-glutamate 5-semialdehyde + L-Glutamate (R02283, EC 2.6.1.11). Catalysed by acetylornithine/N-succinyldiaminopimelate aminotransferase: argD (RCIX1575).
Prunasin <=> Mandelonitrile. Prunasin + H2O <=> Mandelonitrile + D-Glucose (R02558, EC 3.2.1.21). Catalysed by beta-glucosidase: bglX.
Prunasin <=> Amygdalin. Prunasin + D-Glucose <=> Amygdalin + H2O (R02985, EC 3.2.1.21). Catalysed by beta-glucosidase: bglX.
5-Phosphoribosylamine <=> 5'-Phosphoribosylglycinamide. ATP + 5-Phosphoribosylamine + Glycine <=> ADP + Orthophosphate + 5'-Phosphoribosylglycinamide (R04144, EC 6.3.4.13). Catalysed by phosphoribosylamine---glycine ligase: purD (RCIX513).
5'-Phosphoribosyl-N-formylglycinamide <=> 2-(Formamido)-N1-(5'-phosphoribosyl)acetamidine. ATP + 5'-Phosphoribosyl-N-formylglycinamide + L-Glutamine + H2O <=> ADP + Orthophosphate + 2-(Formamido)-N1-(5'-phosphoribosyl)acetamidine + L-Glutamate (R04463, EC 6.3.5.3). Catalysed by phosphoribosylformylglycinamidine synthase subunit PurQ / glutaminase: purQ; phosphoribosylformylglycinamidine synthase subunit PurSL: purL (LRC115).
2-(Formamido)-N1-(5'-phosphoribosyl)acetamidine <=> Aminoimidazole ribotide. ATP + 2-(Formamido)-N1-(5'-phosphoribosyl)acetamidine <=> ADP + Orthophosphate + Aminoimidazole ribotide (R04208, EC 6.3.3.1). Catalysed by phosphoribosylformylglycinamidine cyclo-ligase: purM (RCIX1823).
5-Carboxyamino-1-(5-phospho-D-ribosyl)imidazole <=> 1-(5-Phospho-D-ribosyl)-5-amino-4-imidazolecarboxylate (R07405, EC 5.4.99.18). Catalysed by 5-(carboxyamino)imidazole ribonucleotide mutase: RCIX236.
1-(5'-Phosphoribosyl)-5-amino-4-(N-succinocarboxamide)-imidazole <=> 1-(5'-Phosphoribosyl)-5-amino-4-imidazolecarboxamide. 1-(5'-Phosphoribosyl)-5-amino-4-(N-succinocarboxamide)-imidazole <=> Fumarate + 1-(5'-Phosphoribosyl)-5-amino-4-imidazolecarboxamide (R04559, EC 4.3.2.2). Catalysed by adenylosuccinate lyase: purB (RCIX2420).
1-(5'-Phosphoribosyl)-5-amino-4-imidazolecarboxamide <=> 1-(5'-Phosphoribosyl)-5-formamido-4-imidazolecarboxamide. Formate + ATP + 1-(5'-Phosphoribosyl)-5-amino-4-imidazolecarboxamide <=> ADP + Orthophosphate + 1-(5'-Phosphoribosyl)-5-formamido-4-imidazolecarboxamide (R06975, EC 6.3.4.23). Catalysed by 5-formaminoimidazole-4-carboxamide-1-(beta)-D-ribofuranosyl 5'-monophosphate synthetase: purP (RCIX2374).
5'-Phosphoribosylglycinamide <=> 5'-Phosphoribosyl-N-formylglycinamide. Formate + ATP + 5'-Phosphoribosylglycinamide <=> ADP + Orthophosphate + 5'-Phosphoribosyl-N-formylglycinamide (R06974, EC 6.3.1.21). Catalysed by phosphoribosylglycinamide formyltransferase 2: RCIX1405.
Homoisocitrate <=> (Z)-But-1-ene-1,2,4-tricarboxylate. Homoisocitrate <=> (Z)-But-1-ene-1,2,4-tricarboxylate + H2O (R04371, EC 4.2.1.114). Catalysed by methanogen homoaconitase large subunit: leuC-2; methanogen homoaconitase small subunit: leuD-2.
UDP-glucose <=> Amylose. UDP-glucose + Amylose <=> UDP + Amylose (R00292, EC 2.4.1.11). Catalysed by glycogen synthase: RCIX1324, RCIX1328.
Enzyme N6-(dihydrolipoyl)lysine + NAD+ <=> Enzyme N6-(lipoyl)lysine + NADH + H+ (R07618, EC 1.8.1.4). Catalysed by dihydrolipoyl dehydrogenase: pdhD.

Other genes on the map:
RCIX762: putative amidohydrolase [K12251; EC 3.5.1.53]
RRC246: ornithine cyclodeaminase [K28013; EC 4.3.1.12]

Name of this pathway: Biosynthesis of secondary metabolites - Methanocella arvoryzae
KEGG pathway rci01110

Modules complete in this genome:
Lysine biosynthesis, DAP aminotransferase pathway, aspartate => lysine (M00527)
Valine/isoleucine biosynthesis, pyruvate => valine / 2-oxobutanoate => isoleucine (M00019)
Tryptophan biosynthesis, chorismate => tryptophan (M00023)
C10-C20 isoprenoid biosynthesis, bacteria (M00364)
C10-C20 isoprenoid biosynthesis, archaea (M00365)
Threonine biosynthesis, aspartate => homoserine => threonine (M00018)
Leucine biosynthesis, 2-oxoisovalerate => 2-oxoisocaproate (M00432)
C5 isoprenoid biosynthesis, mevalonate pathway, archaea (M00849)
dTDP-L-Rha biosynthesis, Glc-1P => dTDP-L-Rha (M00793)

Related pathways:
Glycolysis / Gluconeogenesis; Citrate cycle (TCA cycle); Pentose phosphate pathway; Ubiquinone and other terpenoid-quinone biosynthesis; Arginine biosynthesis; Purine metabolism; Alanine, aspartate and glutamate metabolism; Glycine, serine and threonine metabolism; Monobactam biosynthesis; Cysteine and methionine metabolism; Valine, leucine and isoleucine degradation; Valine, leucine and isoleucine biosynthesis; Lysine biosynthesis; Histidine metabolism; Tryptophan metabolism; Phenylalanine, tyrosine and tryptophan biosynthesis; Novobiocin biosynthesis; Phenazine biosynthesis; Cyanoamino acid metabolism; Starch and sucrose metabolism; Streptomycin biosynthesis; Polyketide sugar unit biosynthesis; Acarbose and validamycin biosynthesis; Glycerophospholipid metabolism; Glyoxylate and dicarboxylate metabolism; Butanoate metabolism; Riboflavin metabolism; Pantothenate and CoA biosynthesis; Porphyrin metabolism; Terpenoid backbone biosynthesis; Biosynthesis of various plant secondary metabolites
